One subsystem of AGORA2 Streptococcus pneumoniae 8190 05, a genome-scale metabolic model of Streptococcus pneumoniae 8190 05, version 2.01: 5 reactions and 3 genes.

- Chloramphenicol + H+ + NADPH <=> H2O + NADP+ + Nitrosochloramphenicol in the cytosol. Chloramphenicol Microbiota nitroreduction, encoded by 760867.3.608.peg.
- Clonazepam + 3 H+ + 3 NADPH <=> 7-Aminoclonazepam + 2 H2O + 3 NADP+ in the cytosol. Clonazepam Microbiota nitroreduction, encoded by 760867.3.608.peg.
- Gemcitabine + H2O + H+ => 2,2-Difluorodeoxyuridine + Ammonium in the cytosol. Cytidine Deaminase (Gemcitabine), encoded by 760867.3.818.peg.
- H2O + Lactulose => D-Fructose + D-Galactose in the extracellular space. B-Galactosidase (Lactulose), Extracellular, encoded by 760867.3.632_8.peg.
- 3 H+ + 3 NADPH + Nitrazepam, Benzalin, Neozepam <=> 7-Amino Nitrozepam + 2 H2O + 3 NADP+ in the cytosol. Nitrazepam Microbiota nitroreduction, encoded by 760867.3.608.peg.

Subsystem: Drug metabolism